Pathway: Microbial metabolism in diverse environments - Wolbachia endosymbiont of Drosophila mauritiana
KEGG pathway wdm01120
Organism: Wolbachia endosymbiont of Drosophila mauritiana (Prokaryotes > Bacteria > Alphaproteobacteria > Wolbachia)
Genes are placed on KEGG's reference pathway by orthology. The organism may not use every step.
Class: Pathway map

[CAM (Crassulacean acid metabolism), light (module M00169, complete in this genome)]
Step 1: (S)-Malate <=> Pyruvate + CO2. (S)-Malate + NADP+ <=> Pyruvate + CO2 + NADPH + H+ (R00216, EC 1.1.1.40). Catalysed by malate dehydrogenase (oxaloacetate-decarboxylating)(NADP+): EJB00_01765.
Step 2: Pyruvate <=> Phosphoenolpyruvate. ATP + Pyruvate + Orthophosphate <=> AMP + Phosphoenolpyruvate + Diphosphate (R00206, EC 2.7.9.1). Catalysed by pyruvate, orthophosphate dikinase: EJB00_01735.

[Reductive pentose phosphate cycle (Calvin cycle) (module M00165, partly present)]
Step 1: CO2 + D-Ribulose 1,5-bisphosphate <=> 3-Phospho-D-glycerate. Reaction R00024. No gene is listed for this step.
Step 2: 3-Phospho-D-glycerate <=> 3-Phospho-D-glyceroyl phosphate. ATP + 3-Phospho-D-glycerate <=> ADP + 3-Phospho-D-glyceroyl phosphate (R01512, EC 2.7.2.3). Catalysed by phosphoglycerate kinase: EJB00_06065.
Step 3: 3-Phospho-D-glyceroyl phosphate <=> D-Glyceraldehyde 3-phosphate. D-Glyceraldehyde 3-phosphate + Orthophosphate + NAD+ <=> 3-Phospho-D-glyceroyl phosphate + NADH + H+ (R01061, EC 1.2.1.12). Catalysed by glyceraldehyde 3-phosphate dehydrogenase (phosphorylating): gap (EJB00_02825).
Step 4: D-Glyceraldehyde 3-phosphate <=> Glycerone phosphate (R01015, EC 5.3.1.1). Catalysed by triosephosphate isomerase (TIM): EJB00_04550.
Step 5: D-Glyceraldehyde 3-phosphate + Glycerone phosphate <=> D-Fructose 1,6-bisphosphate. D-Fructose 1,6-bisphosphate <=> Glycerone phosphate + D-Glyceraldehyde 3-phosphate (R01068, EC 4.1.2.13). Catalysed by fructose-bisphosphate aldolase, class I: EJB00_01135.
Step 6: D-Fructose 1,6-bisphosphate <=> D-Fructose 6-phosphate. D-Fructose 1,6-bisphosphate + H2O <=> D-Fructose 6-phosphate + Orthophosphate (R00762, EC 3.1.3.11). Catalysed by fructose-1,6-bisphosphatase II: glpX (EJB00_03580).
Step 7: D-Fructose 6-phosphate + D-Glyceraldehyde 3-phosphate <=> D-Erythrose 4-phosphate + D-Xylulose 5-phosphate (R01067, EC 2.2.1.1). Catalysed by transketolase: tkt (EJB00_02520).
Step 8: D-Erythrose 4-phosphate + Glycerone phosphate <=> Sedoheptulose 1,7-bisphosphate. Sedoheptulose 1,7-bisphosphate <=> Glycerone phosphate + D-Erythrose 4-phosphate (R01829, EC 4.1.2.13). Catalysed by fructose-bisphosphate aldolase, class I: EJB00_01135.
Step 9: From the product of step 7: D-Erythrose 4-phosphate + D-Fructose 6-phosphate <=> Sedoheptulose 7-phosphate + D-Glyceraldehyde 3-phosphate. Sedoheptulose 7-phosphate + D-Glyceraldehyde 3-phosphate <=> D-Erythrose 4-phosphate + D-Fructose 6-phosphate (R08575, EC 2.2.1.2). Catalysed by transaldolase: fsa (EJB00_01525).
Step 10: From the product of step 8: Sedoheptulose 1,7-bisphosphate <=> Sedoheptulose 7-phosphate. Reaction R01845. No gene is listed for this step.
Step 11: Sedoheptulose 7-phosphate + D-Glyceraldehyde 3-phosphate <=> D-Ribose 5-phosphate + D-Xylulose 5-phosphate (R01641, EC 2.2.1.1). Catalysed by transketolase: tkt.
Step 12: D-Ribose 5-phosphate <=> D-Ribulose 5-phosphate. Reaction R01056. No gene is listed for this step.
Step 13: From the product of step 11: D-Xylulose 5-phosphate <=> D-Ribulose 5-phosphate. D-Ribulose 5-phosphate <=> D-Xylulose 5-phosphate (R01529, EC 5.1.3.1). Catalysed by ribulose-phosphate 3-epimerase: EJB00_06050.
Step 14: D-Ribulose 5-phosphate <=> D-Ribulose 1,5-bisphosphate. Reaction R01523. No gene is listed for this step.

[Reductive citrate cycle (Arnon-Buchanan cycle) (module M00173, partly present)]
Step 1: Acetyl-CoA <=> Pyruvate. Reaction R01196 or R10866. No gene is listed for this step.
Step 2: Pyruvate <=> Phosphoenolpyruvate. Reaction R00206 (EJB00_01735), as in step 2 of module M00169.
Step 3: Phosphoenolpyruvate <=> Oxaloacetate. Reaction R00345. No gene is listed for this step.
Step 4: Oxaloacetate <=> (S)-Malate. (S)-Malate + NAD+ <=> Oxaloacetate + NADH + H+ (R00342, EC 1.1.1.37). Catalysed by malate dehydrogenase: mdh (EJB00_00945).
Step 5: (S)-Malate <=> Fumarate. (S)-Malate <=> Fumarate + H2O (R01082, EC 4.2.1.2). Catalysed by fumarate hydratase, class II: fumC (EJB00_02580).
Step 6: Fumarate <=> Succinate. Quinone + Succinate <=> Hydroquinone + Fumarate (R02164, EC 1.3.5.1). Catalysed by succinate dehydrogenase flavoprotein subunit: EJB00_04725; succinate dehydrogenase iron-sulfur subunit: EJB00_05035; succinate dehydrogenase cytochrome b subunit: sdhC (EJB00_01070); succinate dehydrogenase membrane anchor subunit: sdhD (EJB00_01075).
Step 7: Succinate <=> Succinyl-CoA. ATP + Succinate + CoA <=> ADP + Orthophosphate + Succinyl-CoA (R00405, EC 6.2.1.5). Catalysed by succinyl-CoA synthetase alpha subunit: sucD (EJB00_00315); succinyl-CoA synthetase beta subunit: EJB00_00320.
Step 8: Succinyl-CoA <=> 2-Oxoglutarate. Reaction R01197. No gene is listed for this step.
Step 9: 2-Oxoglutarate <=> Isocitrate. Isocitrate + NADP+ <=> 2-Oxoglutarate + CO2 + NADPH + H+ (R00267, EC 1.1.1.42). Catalysed by isocitrate dehydrogenase: icd (EJB00_04860).
Step 10: Isocitrate <=> cis-Aconitate. Isocitrate <=> cis-Aconitate + H2O (R01900, EC 4.2.1.3). Catalysed by aconitate hydratase: acnA (EJB00_01180).
Step 11: cis-Aconitate <=> Citrate. Citrate <=> cis-Aconitate + H2O (R01325, EC 4.2.1.3). Catalysed by aconitate hydratase: acnA.
Step 12: Citrate <=> (3S)-Citryl-CoA. Reaction R01322. No gene is listed for this step.
Step 13: (3S)-Citryl-CoA <=> Oxaloacetate + Acetyl-CoA. Reaction R00354. No gene is listed for this step.

[Further reactions]
Propanoyl-CoA <=> (S)-Methylmalonyl-CoA. ATP + Propanoyl-CoA + HCO3- <=> ADP + Orthophosphate + (S)-Methylmalonyl-CoA (R01859, EC 6.4.1.3). Catalysed by propionyl-CoA carboxylase alpha subunit: EJB00_05200; propionyl-CoA carboxylase beta subunit: EJB00_00685.
Oxaloacetate + Acetyl-CoA <=> Citrate. Citrate + CoA <=> Acetyl-CoA + H2O + Oxaloacetate (R00351, EC 2.3.3.1). Catalysed by citrate synthase: EJB00_02275.
Isocitrate <=> Oxalosuccinate. Isocitrate + NADP+ <=> Oxalosuccinate + NADPH + H+ (R01899, EC 1.1.1.42). Catalysed by isocitrate dehydrogenase: icd.
Oxalosuccinate <=> 2-Oxoglutarate. Oxalosuccinate <=> 2-Oxoglutarate + CO2 (R00268, EC 1.1.1.42). Catalysed by isocitrate dehydrogenase: icd.
Glycine <=> L-Serine. 5,10-Methylenetetrahydrofolate + Glycine + H2O <=> Tetrahydrofolate + L-Serine (R00945, EC 2.1.2.1). Catalysed by glycine hydroxymethyltransferase: EJB00_06070.
2-Phospho-D-glycerate <=> Phosphoenolpyruvate. 2-Phospho-D-glycerate <=> Phosphoenolpyruvate + H2O (R00658, EC 4.2.1.11). Catalysed by enolase 1/2/3: EJB00_02635.
10-Formyltetrahydrofolate <=> 5,10-Methenyltetrahydrofolate. 5,10-Methenyltetrahydrofolate + H2O <=> 10-Formyltetrahydrofolate + H+ (R01655, EC 3.5.4.9). Catalysed by methylenetetrahydrofolate dehydrogenase (NADP+) / methenyltetrahydrofolate cyclohydrolase: folD (EJB00_05700).
5,10-Methenyltetrahydrofolate <=> 5,10-Methylenetetrahydrofolate. 5,10-Methylenetetrahydrofolate + NADP+ <=> 5,10-Methenyltetrahydrofolate + NADPH (R01220, EC 1.5.1.5). Catalysed by methylenetetrahydrofolate dehydrogenase (NADP+) / methenyltetrahydrofolate cyclohydrolase: folD.
(2R)-3-Sulfolactate <=> 3-Sulfopyruvate. (2R)-3-Sulfolactate + NAD+ <=> 3-Sulfopyruvate + NADH + H+ (R07136, EC 1.1.1.37). Catalysed by malate dehydrogenase: mdh.
L-Aspartate <=> 4-Phospho-L-aspartate. ATP + L-Aspartate <=> ADP + 4-Phospho-L-aspartate (R00480, EC 2.7.2.4). Catalysed by aspartate kinase: EJB00_00625.
4-Phospho-L-aspartate <=> L-Aspartate 4-semialdehyde. L-Aspartate 4-semialdehyde + Orthophosphate + NADP+ <=> 4-Phospho-L-aspartate + NADPH + H+ (R02291, EC 1.2.1.11). Catalysed by aspartate-semialdehyde dehydrogenase: EJB00_05590.
(Z)-But-2-ene-1,2,3-tricarboxylate <=> (2S,3R)-3-Hydroxybutane-1,2,3-tricarboxylate. (2S,3R)-3-Hydroxybutane-1,2,3-tricarboxylate <=> (Z)-But-2-ene-1,2,3-tricarboxylate + H2O (R04425, EC 4.2.1.99). Catalysed by aconitate hydratase A / 2-methylisocitrate dehydratase: acnA.
Pyruvate <=> Acetyl-CoA. Pyruvate + CoA + NAD+ <=> Acetyl-CoA + CO2 + NADH + H+ (R00209, EC 1.2.1.104). Catalysed by pyruvate dehydrogenase E1 component subunit alpha: pdhA (EJB00_03670); pyruvate dehydrogenase E1 component subunit beta: EJB00_02415; dihydrolipoyl dehydrogenase: lpdA (EJB00_00655), lpdA (EJB00_03685); pyruvate dehydrogenase E2 component (dihydrolipoyllysine-residue acetyltransferase): EJB00_05840.
L-Glutamate <=> 2-Oxoglutarate. L-Glutamate + NAD+ + H2O <=> 2-Oxoglutarate + Ammonia + NADH + H+ (R00243, EC 1.4.1.2). Catalysed by glutamate dehydrogenase: EJB00_03335.
2-Oxoglutarate <=> Succinyl-CoA. 2-Oxoglutarate + CoA + NAD+ <=> Succinyl-CoA + CO2 + NADH + H+ (R08549, EC 1.2.1.105). Catalysed by 2-oxoglutarate dehydrogenase E1 component: EJB00_04485; dihydrolipoyl dehydrogenase: lpdA; 2-oxoglutarate dehydrogenase E2 component (dihydrolipoamide succinyltransferase): odhB (EJB00_03365).
L-Glutamate <=> L-Glutamyl-tRNA(Glu). tRNA(Glu) + L-Glutamate + ATP <=> L-Glutamyl-tRNA(Glu) + Diphosphate + AMP (R05578, EC 6.1.1.17). Catalysed by glutamyl-tRNA synthetase: EJB00_02795, EJB00_05190.
5-Aminolevulinate <=> Porphobilinogen. 2 5-Aminolevulinate <=> Porphobilinogen + 2 H2O (R00036, EC 4.2.1.24). Catalysed by porphobilinogen synthase: hemB (EJB00_01215).
Porphobilinogen <=> Hydroxymethylbilane. 4 Porphobilinogen + H2O <=> Hydroxymethylbilane + 4 Ammonia (R00084, EC 2.5.1.61). Catalysed by hydroxymethylbilane synthase: EJB00_04255.
Hydroxymethylbilane <=> Uroporphyrinogen III. Hydroxymethylbilane <=> Uroporphyrinogen III + H2O (R03165, EC 4.2.1.75). Catalysed by uroporphyrinogen-III synthase: EJB00_01370.
D-Ribose 5-phosphate <=> 5-Phospho-alpha-D-ribose 1-diphosphate. ATP + D-Ribose 5-phosphate <=> AMP + 5-Phospho-alpha-D-ribose 1-diphosphate (R01049, EC 2.7.6.1). Catalysed by ribose-phosphate pyrophosphokinase: prs (EJB00_02525).
L-Serine <=> 5,10-Methylenetetrahydromethanopterin. L-Serine + 5,6,7,8-Tetrahydromethanopterin <=> 5,10-Methylenetetrahydromethanopterin + Glycine + H2O (R09099, EC 2.1.2.1). Catalysed by glycine hydroxymethyltransferase: EJB00_06070.
2-Phospho-D-glycerate <=> 3-Phospho-D-glycerate (R01518, EC 5.4.2.12). Catalysed by 2,3-bisphosphoglycerate-independent phosphoglycerate mutase: EJB00_04790.
4-Hydroxybenzoate <=> Phenol. 4-Hydroxybenzoate <=> Phenol + CO2 (R01238, EC 4.1.1.61). Catalysed by flavin prenyltransferase: EJB00_05705.
L-Aspartate 4-semialdehyde <=> (2S,4S)-4-Hydroxy-2,3,4,5-tetrahydrodipicolinate. L-Aspartate 4-semialdehyde + Pyruvate <=> (2S,4S)-4-Hydroxy-2,3,4,5-tetrahydrodipicolinate + H2O (R10147, EC 4.3.3.7). Catalysed by 4-hydroxy-tetrahydrodipicolinate synthase: EJB00_05970.
Ammonia <=> L-Glutamine. ATP + L-Glutamate + Ammonia <=> ADP + Orthophosphate + L-Glutamine (R00253, EC 6.3.1.2). Catalysed by glutamine synthetase: EJB00_03850.
UDP-glucose <=> UDP-glucuronate. UDP-glucose + H2O + 2 NAD+ <=> UDP-glucuronate + 2 NADH + 2 H+ (R00286, EC 1.1.1.22). Catalysed by UDPglucose 6-dehydrogenase: EJB00_04570.
D-Fructose 1-phosphate <=> Glycerone phosphate. D-Fructose 1-phosphate <=> Glycerone phosphate + D-Glyceraldehyde (R02568, EC 4.1.2.13). Catalysed by fructose-bisphosphate aldolase, class I: EJB00_01135.
Pyridoxamine <=> Pyridoxal. Pyridoxamine + H2O + Oxygen <=> Pyridoxal + Ammonia + Hydrogen peroxide (R01710, EC 1.4.3.5). Catalysed by pyridoxamine 5'-phosphate oxidase: pdxH (EJB00_00715).
Pyridoxine <=> Pyridoxal. Pyridoxine + Oxygen <=> Pyridoxal + Hydrogen peroxide (R01711, EC 1.4.3.5). Catalysed by pyridoxamine 5'-phosphate oxidase: pdxH.
L-Threonine <=> Glycine. L-Threonine <=> Glycine + Acetaldehyde (R00751, EC 4.1.2.48). Catalysed by threonine aldolase: EJB00_04580, EJB00_04585.
N-Succinyl-LL-2,6-diaminoheptanedioate <=> LL-2,6-Diaminoheptanedioate. N-Succinyl-LL-2,6-diaminoheptanedioate + H2O <=> Succinate + LL-2,6-Diaminoheptanedioate (R02734, EC 3.5.1.18). Catalysed by succinyl-diaminopimelate desuccinylase: EJB00_05435.
LL-2,6-Diaminoheptanedioate <=> meso-2,6-Diaminoheptanedioate (R02735, EC 5.1.1.7). Catalysed by diaminopimelate epimerase: EJB00_00310.
2,3,4,5-Tetrahydrodipicolinate <=> (2S,4S)-4-Hydroxy-2,3,4,5-tetrahydrodipicolinate. 2,3,4,5-Tetrahydrodipicolinate + NAD+ + H2O <=> (2S,4S)-4-Hydroxy-2,3,4,5-tetrahydrodipicolinate + NADH + H+ (R04198, EC 1.17.1.8). Catalysed by 4-hydroxy-tetrahydrodipicolinate reductase: EJB00_03745.
2,3,4,5-Tetrahydrodipicolinate <=> (2S,4S)-4-Hydroxy-2,3,4,5-tetrahydrodipicolinate. 2,3,4,5-Tetrahydrodipicolinate + NADP+ + H2O <=> (2S,4S)-4-Hydroxy-2,3,4,5-tetrahydrodipicolinate + NADPH + H+ (R04199, EC 1.17.1.8). Catalysed by 4-hydroxy-tetrahydrodipicolinate reductase: EJB00_03745.
2,3,4,5-Tetrahydrodipicolinate <=> N-Succinyl-2-L-amino-6-oxoheptanedioate. Succinyl-CoA + 2,3,4,5-Tetrahydrodipicolinate + H2O <=> CoA + N-Succinyl-2-L-amino-6-oxoheptanedioate (R04365, EC 2.3.1.117). Catalysed by 2,3,4,5-tetrahydropyridine-2,6-dicarboxylate N-succinyltransferase: dapD (EJB00_04710).
N-Succinyl-LL-2,6-diaminoheptanedioate <=> N-Succinyl-2-L-amino-6-oxoheptanedioate. N-Succinyl-LL-2,6-diaminoheptanedioate + 2-Oxoglutarate <=> N-Succinyl-2-L-amino-6-oxoheptanedioate + L-Glutamate (R04475, EC 2.6.1.17). Catalysed by acetylornithine/N-succinyldiaminopimelate aminotransferase: EJB00_05720, EJB00_05805.

[Modules complete in this genome]
CAM (Crassulacean acid metabolism), light (M00169)

[Related pathways]
Glycolysis / Gluconeogenesis; Citrate cycle (TCA cycle); Pentose phosphate pathway; Fructose and mannose metabolism; Purine metabolism; Glycine, serine and threonine metabolism; Lysine biosynthesis; Lysine degradation; Inositol phosphate metabolism; Pyruvate metabolism; Glyoxylate and dicarboxylate metabolism; Methane metabolism; Carbon fixation by Calvin cycle; Other carbon fixation pathways; Vitamin B6 metabolism; Nicotinate and nicotinamide metabolism; Nitrogen metabolism
